One subsystem of Generated by homology with MetaCyc database (JunGeng/Microbiota-D3), a genome-scale metabolic model of Ruminococcus bromii: 3 reactions and 3 genes.

reaction | equation | compartment | EC | gene rule | PMID
cysteine desulfurase;L-cysteine:[protein cysteine] sulfurtransferase | L-cysteine + -Cys- → L-alanine + C15812 | system | - | WP_092976307.1 | -
tRNA-specific 2-thiouridylase | ATP + A(H2) + TusE-S-sulfanylcysteine + a tRNA uridine34 → AMP + an oxidized electron carrier + diphosphate + H+ + TusE-L-cysteine + a 2-thiouridine in tRNA | system | 2.8.1.13 | WP_092976341.1 | -
5-carboxymethylaminomethyluridine-tRNA synthase | an oxidized electron carrier + glycine + GTP + (-)CH2H4folate + H2O + a 2-thiouridine in tRNA → DIHYDROFOLATE-GLU-N + A(H2) + GDP + 2 H+ + phosphate + a 5-carboxymethylaminomethyl-2-thiouridine34 in tRNA | system | - | WP_092975115.1 | -

Genes: WP_092976307.1, WP_092976341.1, WP_092975115.1

Subsystem: tRNA-uridine 2-thiolation (bacteria)